S. cerevisiae genome-scale model (bheavner/yeast_models): Reactions with no subsystem
Organism: Saccharomyces cerevisiae
3 reactions.

- YGL205W + YKR009C + YIL160C -> YGL205W:YKR009C:YIL160C in the cytoplasm. YGL205W, YKR009C, YIL160C, no gene assigned.
- YGR037C + YNR016C + YKL182W + YPL231W -> YGR037C:YNR016C:YKL182W:YPL231W in the cytoplasm. YGR037C, YNR016C, YKL182W, YPL231W, no gene assigned.
- YKL192C + YER061C + YOR221C + YKL055C -> YKL192C:YER061C:YOR221C:YKL055C in the cytoplasm. YKL192C, YER061C, YOR221C, YKL055C, no gene assigned.